# C5-Branched dibasic acid metabolism - Saccharolobus sp. E5-1-F
KEGG pathway sule00660
Organism: Saccharolobus sp. E5-1-F (Prokaryotes > Archaea > Thermoproteota > Saccharolobus)
Derived from the reference map by orthology, which does not show that the pathway is active here.
Class: Metabolism > Carbohydrate metabolism

Isoleucine biosynthesis, pyruvate => 2-oxobutanoate (module M00535, partly present)
(1) Pyruvate => (R)-2-Methylmalate. Reaction R07399. No gene is listed for this step.
(2) (R)-2-Methylmalate <=> 2-Methylmaleate. (R)-2-Methylmalate <=> 2-Methylmaleate + H2O (R03896, EC 4.2.1.35). Catalysed by 3-isopropylmalate/(R)-2-methylmalate dehydratase large subunit: GFS03_02845; 3-isopropylmalate/(R)-2-methylmalate dehydratase small subunit: GFS03_02840.
(3) 2-Methylmaleate <=> D-erythro-3-Methylmalate. 2-Methylmaleate + H2O <=> D-erythro-3-Methylmalate (R03898, EC 4.2.1.35). Catalysed by 3-isopropylmalate/(R)-2-methylmalate dehydratase large subunit: GFS03_02845; 3-isopropylmalate/(R)-2-methylmalate dehydratase small subunit: GFS03_02840.
(4) D-erythro-3-Methylmalate <=> 2-Oxobutanoate. 2-Oxobutanoate + CO2 + NADH + H+ <=> D-erythro-3-Methylmalate + NAD+ (R00994, EC 1.1.1.85). Catalysed by 3-isopropylmalate dehydrogenase: GFS03_07955.

Further reactions
  Pyruvate => Parapyruvate. Parapyruvate <=> 2 Pyruvate (R00008, EC 4.1.3.17). Catalysed by 4-hydroxy-4-methyl-2-oxoglutarate aldolase: GFS03_05155.
  Pyruvate => (S)-2-Acetolactate. (S)-2-Acetolactate + CO2 <=> 2 Pyruvate (R00226, EC 2.2.1.6). Catalysed by acetolactate synthase I/II/III large subunit: GFS03_11715, GFS03_03555, GFS03_08830.
  Itaconate <=> Itaconyl-CoA. ATP + Itaconate + CoA <=> ADP + Orthophosphate + Itaconyl-CoA (R02404, EC 6.2.1.5). Catalysed by succinyl-CoA synthetase alpha subunit: sucD (GFS03_02940); succinyl-CoA synthetase beta subunit: GFS03_02935.
